One subsystem of SRR22360831_bin.3 (ParkinsonLab/Chicken_microbiome), a genome-scale metabolic model of an organism or community that the file does not name: 8 reactions and 2 genes.
The model file names no subsystems; reactions are grouped by the subsystem or pathway that their identifiers have in BiGG, VMH, KEGG or MetaCyc, so a group may be only a fragment of its pathway.

reaction | equation | compartment | EC | gene rule | PMID
4-Hydroxybenzaldehyde:NADP+ oxidoreductase | H2O + NADP + p-Hydroxybenzaldehyde ⇌ 2 H+ + NADPH + 4-Hydroxybenzoate | cytosol | 1.2.1.7 | k141_8208_1783_710 | -
benzaldehyde:NADP+ oxidoreductase | H2O + NADP + Benzaldehyde ⇌ 2 H+ + NADPH + Benzoate | cytosol | 1.2.1.7 | k141_8208_1783_710 | -
p-Methylbenzaldehyde:NADP+ oxidoreductase | H2O + NADP + p-Tolualdehyde ⇌ 2 H+ + NADPH + Toluate | cytosol | 1.2.1.7 | k141_103231_2213_747 or k141_8208_1783_710 | -
Benzaldehyde dehydrogenase | H2O + NAD + p-Tolualdehyde ⇌ 2 H+ + NADH + Toluate | cytosol | 1.2.1.7 | k141_8208_1783_710 | -
rxn03934 | H2O + NADP + o-Tolualdehyde ⇌ 2 H+ + NADPH + o-Toluate | cytosol | 1.2.1.7 | k141_103231_2213_747 or k141_8208_1783_710 | -
rxn03935 | H2O + NADP + m-Tolualdehyde ⇌ 2 H+ + NADPH + m-toluate | cytosol | 1.2.1.7 | k141_103231_2213_747 or k141_8208_1783_710 | -
Benzaldehyde dehydrogenase | H2O + NAD + m-Tolualdehyde ⇌ 2 H+ + NADH + m-toluate | cytosol | 1.2.1.7 | k141_8208_1783_710 | -
3-hydroxybenzaldehyde:NADP+ oxidoreductase | H2O + NADP + 3-Hydroxybenzaldehyde ⇌ 2 H+ + NADPH + 3-Hydroxybenzoate | cytosol | 1.2.1.7 | k141_8208_1783_710 | -

Genes: k141_8208_1783_710, k141_103231_2213_747

Subsystem: 2,5-xylenol and 3,5-xylenol degradation